phosphatidylglycerol synthesis, chloroplast in an organism or community that the file does not name
Subsystem of Model Exported from COBRA Toolbox (emilpaulitz/PCM), a genome-scale metabolic model of an organism or community that the file does not name. It holds 7 reactions and 7 genes.

1. palmitoyl-glycerolipid 3-E-desaturase, EC 1.14.19.43
   O2, oxygen [chloroplast] + 2 H+, proton [chloroplast] + 2 Reduced ferredoxin [chloroplast] + [GP0401] PG(18:1(9Z)/16:0), prokaryotic [chloroplastMembrane] + 44.9984 prot_G00234 [chloroplast] → 2 H2O, water [chloroplast] + 2 Oxidized ferredoxin [chloroplast] + [GP0401] PG(18:1(9Z)/16:1(3E)), prokaryotic [chloroplastMembrane]
   Genes: ATShahdara_1G55090

2. phosphatidylglycerol-phosphate phosphatase, EC 3.1.3.27
   H2O, water [chloroplast] + [GP0501] PGP(18:1(9Z)/16:0), prokaryotic [chloroplastMembrane] + 0.374375 prot_G00777 [chloroplast] → Orthophosphate [chloroplast] + [GP0401] PG(18:1(9Z)/16:0), prokaryotic [chloroplastMembrane]
   Genes: ATShahdara_3G54340
   KEGG R02029; MetaNetX MNXR147493

3. palmitoyl-glycerolipid 3-E-desaturase, EC 1.14.19.43
   O2, oxygen [chloroplast] + 2 H+, proton [chloroplast] + 2 Reduced ferredoxin [chloroplast] + [GP0401] PG(18:1(9Z)/16:0), prokaryotic [chloroplastMembrane] + 43.2059 prot_G00509 [chloroplast] → 2 H2O, water [chloroplast] + 2 Oxidized ferredoxin [chloroplast] + [GP0401] PG(18:1(9Z)/16:1(3E)), prokaryotic [chloroplastMembrane]
   Genes: ATShahdara_2G22010

4. omega-6 fatty acid desaturase, chloroplastic, EC 1.14.19.23
   O2, oxygen [chloroplast] + 2 H+, proton [chloroplast] + 2 Reduced ferredoxin [chloroplast] + [GP0401] PG(18:1(9Z)/16:1(3E)), prokaryotic [chloroplastMembrane] + 91.6688 prot_G01000 [chloroplast] → 2 H2O, water [chloroplast] + 2 Oxidized ferredoxin [chloroplast] + [GP0401] PG(18:2(9Z,12Z)/16:1(3E)), prokaryotic [chloroplastMembrane]
   Genes: ATShahdara_4G37920

5. sn-2 acyl-lipid omega-3 desaturase, chloroplastic, EC 1.14.19.35
   O2, oxygen [chloroplast] + 2 H+, proton [chloroplast] + 2 Reduced ferredoxin [chloroplast] + [GP0401] PG(18:2(9Z,12Z)/16:1(3E)), prokaryotic [chloroplastMembrane] + 70.4346 prot_G00901 [chloroplast] → 2 H2O, water [chloroplast] + 2 Oxidized ferredoxin [chloroplast] + [GP0401] PG(18:3(9Z,12Z,15Z)/16:1(3E)), prokaryotic [chloroplastMembrane]
   Genes: ATShahdara_3G22600

6. sn-2 acyl-lipid omega-3 desaturase, chloroplastic, EC 1.14.19.35
   O2, oxygen [chloroplast] + 2 H+, proton [chloroplast] + 2 Reduced ferredoxin [chloroplast] + [GP0401] PG(18:2(9Z,12Z)/16:1(3E)), prokaryotic [chloroplastMembrane] + 69.0637 prot_G01386 [chloroplast] → 2 H2O, water [chloroplast] + 2 Oxidized ferredoxin [chloroplast] + [GP0401] PG(18:3(9Z,12Z,15Z)/16:1(3E)), prokaryotic [chloroplastMembrane]
   Genes: ATShahdara_5G14320

7. palmitoyl-glycerolipid 3-E-desaturase, EC 1.14.19.43
   O2, oxygen [chloroplast] + 2 H+, proton [chloroplast] + 2 Reduced ferredoxin [chloroplast] + [GP0401] PG(18:1(9Z)/16:0), prokaryotic [chloroplastMembrane] + 49.8987 prot_G00971 [chloroplast] → 2 H2O, water [chloroplast] + 2 Oxidized ferredoxin [chloroplast] + [GP0401] PG(18:1(9Z)/16:1(3E)), prokaryotic [chloroplastMembrane]
   Genes: ATShahdara_4G33970

Genes: ATShahdara_1G55090, ATShahdara_2G22010, ATShahdara_4G33970, ATShahdara_4G37920, ATShahdara_3G22600, ATShahdara_5G14320, ATShahdara_3G54340